Astrocyte with PAP GSMM (SchroederLabWSU/ecMMU1868-TPS): Thiamine metabolism
Organism: Mus musculus
6 reactions and 2 genes.

1. Thiamin pyrophosphatase, mitochondrial, EC 3.6.1.-, 3.6.1.15
   H2O [mitochondrion] + 0.915963 prot_standard [cytoplasm] + Thiamine Diphosphate [mitochondrion] => H+ [mitochondrion] + Orthophosphate [mitochondrion] + Thiamin Monophosphate [mitochondrion]
   Rhea 27998, 27999; KEGG R00615; MetaNetX MNXR104756

2. Thiamin pyrophosphatase, EC 3.6.1.-, 3.6.1.15
   H2O + 0.915963 prot_standard + Thiamine Diphosphate => H+ + Orthophosphate + Thiamin Monophosphate  (cytoplasm)
   Rhea 27998, 27999; KEGG R00615; MetaNetX MNXR104756

3. Thiamin phosphatase, EC 3.1.3.2
   H2O + 0.915963 prot_standard + Thiamin Monophosphate => Orthophosphate + Thiamin  (cytoplasm)
   MetaNetX MNXR138861

4. Thiamine diphosphokinase, EC 2.7.6.2
   ATP + 905.89 prot_Q9R0M5 + Thiamin => AMP + H+ + Thiamine Diphosphate  (cytoplasm)
   Genes: Tpk1
   MetaNetX MNXR138867

5. Thiamine diphosphate kinase, EC 2.7.4.15, 2.7.6.2
   ATP + 0.915963 prot_standard + Thiamine Diphosphate => ADP + Thiamine-Triphosphate  (cytoplasm)
   Rhea 11240, 11241; KEGG R00616; MetaNetX MNXR104888

6. Thiamine-triphosphatase, EC 3.6.1.28
   H2O + 0.293043 prot_Q8JZL3 + Thiamine-Triphosphate => H+ + Orthophosphate + Thiamine Diphosphate  (cytoplasm)
   Genes: Thtpa
   Rhea 11744, 11745; KEGG R00618; MetaNetX MNXR104825